Drug metabolism - cytochrome P450 in Lacticaseibacillus casei
Subsystem of Lactobacillus casei A2-362 (Tjmoutinho/Lactobacillus), a genome-scale metabolic model of Lacticaseibacillus casei. It holds 3 reactions and 2 genes.
The model file names no subsystems; reactions are grouped by the subsystem or pathway that their identifiers have in BiGG, VMH, KEGG or MetaCyc, so a group may be only a fragment of its pathway.

1. 4-hydroxy-5-phenyltetrahydro-1,3-oxazin-2-one:NAD+ oxidoreductase, EC 1.1.1.1
   NAD + 4-Hydroxy-5-phenyltetrahydro-1,3-oxazin-2-one <=> NADH + H+ + 5-Phenyl-1,3-oxazinane-2,4-dione  (cytosol)
   Genes: 1051653_._4_._peg_._180 or 1051653_._4_._peg_._2044

2. alcophosphamide:NAD+ oxidoreductase, EC 1.1.1.1
   NADH + H+ + Aldophosphamide <=> NAD + Alcophosphamide  (cytosol)
   Genes: 1051653_._4_._peg_._180 or 1051653_._4_._peg_._2044

3. 2-phenyl-1,3-propanediol monocarbamate:NAD+ oxidoreductase, EC 1.1.1.1
   NAD + 2-Phenyl-1,3-propanediol monocarbamate <=> NADH + H+ + 3-Carbamoyl-2-phenylpropionaldehyde  (cytosol)
   Genes: 1051653_._4_._peg_._180 or 1051653_._4_._peg_._2044

Genes: 1051653_._4_._peg_._180, 1051653_._4_._peg_._2044